A KEGG organism pathway
Organism: Pteropus vampyrus (Indian flying fox) (Eukaryotes > Animals > Mammals > Chiroptera)
The steps and any description are KEGG's general ones. This genome's genes are matched to them by orthology.

## Interactions and regulation (reference wiring, genes placed by orthology)
BGC 945 inhibits TYMS.
Plevitrexed (INN) inhibits TYMS.
Talotrexin ammonium (USAN) inhibits DHFR.
Trimetrexate (USAN/INN) inhibits DHFR.
CHUK/IKBKB/IKBKG indirectly activates NFKB1/RELA.
NFKB1/RELA induces expression of TNF, IL1B and IL6.

## Genes
DHFR (120612490): dihydrofolate reductase [K00287; EC 1.5.1.3]
MTR (120592634): 5-methyltetrahydrofolate--homocysteine methyltransferase [K00548; EC 2.1.1.13]
TYMS (120587998): thymidylate synthase [K00560; EC 2.1.1.45]
SHMT1 (120589856): glycine hydroxymethyltransferase [K00600; EC 2.1.2.1]
SHMT2 (120604945): glycine hydroxymethyltransferase [K00600; EC 2.1.2.1]
ATIC (120587618): bifunctional purine biosynthesis protein ATIC [K00602; EC 2.1.2.3, 3.5.4.10]
GGH (120607206): gamma-glutamyl hydrolase [K01307; EC 3.4.19.9]
FPGS (120601730): folylpolyglutamate synthase [K01930; EC 6.3.2.17]
NFKB1 (120591230): nuclear factor NF-kappa-B p105 subunit isoform X1 [K02580]
TNF (120618944): tumor necrosis factor [K03156]
CHUK (120609204): inhibitor of nuclear factor kappa-B kinase subunit alpha isoform X1 [K04467; EC 2.7.11.10]
IL1B (120593744): interleukin-1 beta [K04519]
RELA (120584840): transcription factor p65 [K04735]
IL6 (120602335): interleukin-6 isoform X1 [K05405]
ABCC1 (120620516): ATP-binding cassette, subfamily C (CFTR/MRP), member 1 [K05665; EC 7.6.2.3]
ABCC2 (120609214): ATP-binding cassette, subfamily C (CFTR/MRP), member 2 [K05666]
120588964: ATP-binding cassette, subfamily C (CFTR/MRP), member 3 [K05667]
ABCC5 (120592847): ATP-binding cassette, subfamily C (CFTR/MRP), member 5 [K05668]
ABCC4 (120582346): multidrug resistance-associated protein 4 isoform X1 [K05673]
120588304: broad substrate specificity ATP-binding cassette transporter ABCG2-like isoform X1 [K05681]
120588305: broad substrate specificity ATP-binding cassette transporter ABCG2 [K05681]
IKBKB (120595665): inhibitor of nuclear factor kappa-B kinase subunit beta isoform X1 [K07209; EC 2.7.11.10]
IKBKG (120605919): NF-kappa-B essential modulator isoform X1 [K07210]
GART (120598631): trifunctional purine biosynthetic protein adenosine-3 isoform X1 [K11787; EC 6.3.4.13, 2.1.2.2, 6.3.3.1]
120590300: folate receptor beta [K13649]
120590301: folate receptor alpha-like isoform X1 [K13649]
SLC19A1 (120616392): solute carrier family 19 (folate transporter), member 1 [K14609]
SLC46A1 (120620950): MFS transporter, PCFT/HCP family, solute carrier family 46 (folate transporter), member 1 [K14613]
MTHFR (120585812): methylenetetrahydrofolate reductase (NADPH) [K25004; EC 1.5.1.53]

The pathway described above: Antifolate resistance - Pteropus vampyrus (Indian flying fox)
KEGG pathway pgig01523
Class: Human Diseases > Drug resistance: antineoplastic
